Nitrogen metabolism in Oxalobacter formigenes
Subsystem of 847.8 (emmamglass/ProbioticsAndWomensHealth), a genome-scale metabolic model of Oxalobacter formigenes. It holds 6 reactions and 9 genes.
The model file names no subsystems; reactions are grouped by the subsystem or pathway that their identifiers have in BiGG, VMH, KEGG or MetaCyc, so a group may be only a fragment of its pathway.
Gene identifiers with a prefix, such as ctc:CTC_01706, appear to be sequence matches in KEGG and can belong to other species.

1. ATP:carbamate phosphotransferase, EC 2.7.2.2
   Carbamate + ATP ⇌ ADP + Carbamoylphosphate  (cytosol)
   Genes: ctc:CTC_01706 or haxi:HAALTHF_04080n or ofo:BRW83_0967 or ofo:BRW83_0966

2. ethylnitronate:oxygen 2-oxidoreductase (nitrite-forming), EC 1.13.12.16
   Ethylnitronate + O2 + FMNH2 + H+ ⇌ FMN + Acetaldehyde + Nitrite + H2O  (cytosol)
   Genes: ofo:BRW83_2152

3. ammonium-hydroxide:NADP+ oxidoreductase, EC 1.7.1.4
   3 NADH + 4 H+ + Nitrite → NH4OH + H2O + 3 NAD  (cytosol)
   Genes: pdj:D0907_18210

4. reduced ferredoxin:dinitrogen oxidoreductase (ATP-hydrolysing), EC 1.18.6.1
   N2 + 8 Reducedferredoxin + 16 H2O + 16 ATP ⇌ 8 Oxidizedferredoxin + 16 ADP + 16 Phosphate + 2 NH3 + 6 H+ + H2  (cytosol)
   Genes: cac:CA_C0253

5. Hydroxylamine Reductase (Nadh), EC 1.7.1.10, 1.7.99.1
   Hydroxylamine + NADH + 2 H+ → H2O + NAD + NH3  (cytosol)
   Genes: ofo:BRW83_0322

6. Nitrile aminohydrolase, EC 3.5.5.1, 3.5.5.2, 3.5.5.5
   R-CN + 2 H2O ⇌ NH3 + Carboxylic acid  (cytosol)
   Genes: dar:Daro_3329